Glycolysis / Gluconeogenesis - Acidithiobacillus sp. M4-SHS-6
KEGG pathway acms00010
Organism: Acidithiobacillus sp. M4-SHS-6 (Prokaryotes > Bacteria > other Pseudomonadota > Acidithiobacillus)
Derived from the reference map by orthology, which does not show that the pathway is active here.
Only part of this genome's gene assignments is listed here.
Class: Metabolism > Carbohydrate metabolism

Glycolysis is the process of converting glucose into pyruvate and generating small amounts of ATP (energy) and NADH (reducing power). It is a central pathway that produces important precursor metabolites: six-carbon compounds of glucose-6P and fructose-6P and three-carbon compounds of glycerone-P, glyceraldehyde-3P, glycerate-3P, phosphoenolpyruvate, and pyruvate. Acetyl-CoA, another important precursor metabolite, is produced by oxidative decarboxylation of pyruvate. When the enzyme genes of this pathway are examined in completely sequenced genomes, the reaction steps of three-carbon compounds from glycerone-P to pyruvate form a conserved core module, which is found in almost all organisms and which sometimes contains operon structures in bacterial genomes. Gluconeogenesis is a synthesis pathway of glucose from noncarbohydrate precursors. It is essentially a reversal of glycolysis with minor variations of alternative paths.

## Reactions
  alpha-D-Glucose => alpha-D-Glucose 6-phosphate. ATP + alpha-D-Glucose <=> ADP + alpha-D-Glucose 6-phosphate (R01786, EC 2.7.1.2). Catalysed by glucokinase: ACJU26_13575.
  alpha-D-Glucose 6-phosphate <=> D-Fructose 6-phosphate (R13199, EC 5.3.1.9). Catalysed by glucose-6-phosphate isomerase: pgi (ACJU26_01580).
  Glycerone phosphate <=> D-Glyceraldehyde 3-phosphate. D-Glyceraldehyde 3-phosphate <=> Glycerone phosphate (R01015, EC 5.3.1.1). Catalysed by triosephosphate isomerase (TIM): tpiA (ACJU26_02315).
  D-Glyceraldehyde 3-phosphate <=> 3-Phospho-D-glyceroyl phosphate. D-Glyceraldehyde 3-phosphate + Orthophosphate + NAD+ <=> 3-Phospho-D-glyceroyl phosphate + NADH + H+ (R01061, EC 1.2.1.12). Catalysed by glyceraldehyde 3-phosphate dehydrogenase (phosphorylating): gap (ACJU26_00745), gap (ACJU26_07480).
  3-Phospho-D-glycerate <=> 2-Phospho-D-glycerate. 2-Phospho-D-glycerate <=> 3-Phospho-D-glycerate (R01518, EC 5.4.2.12). Catalysed by 2,3-bisphosphoglycerate-independent phosphoglycerate mutase: gpmI (ACJU26_07560), gpmI (ACJU26_12625).
  D-Fructose 1,6-bisphosphate => D-Fructose 6-phosphate. D-Fructose 1,6-bisphosphate + H2O <=> D-Fructose 6-phosphate + Orthophosphate (R00762, EC 3.1.3.11). Catalysed by fructose-1,6-bisphosphatase II: glpX (ACJU26_00755).
  beta-D-Glucose => beta-D-Glucose 6-phosphate. ATP + beta-D-Glucose <=> ADP + beta-D-Glucose 6-phosphate (R01600, EC 2.7.1.2). Catalysed by glucokinase: ACJU26_13575.
  alpha-D-Glucose 6-phosphate <=> beta-D-Glucose 6-phosphate (R02739, EC 5.3.1.9). Catalysed by glucose-6-phosphate isomerase: pgi.
  alpha-D-Glucose 6-phosphate <=> beta-D-Fructose 6-phosphate (R02740, EC 5.3.1.9). Catalysed by glucose-6-phosphate isomerase: pgi.
  Acetate => Acetyl-CoA. ATP + Acetate + CoA <=> AMP + Diphosphate + Acetyl-CoA (R00235, EC 6.2.1.1). Catalysed by acetyl-CoA synthetase: acs (ACJU26_08120).
  Acetaldehyde <=> Acetate. Acetaldehyde + NADP+ + H2O <=> Acetate + NADPH + H+ (R00711, EC 1.2.1.-). Catalysed by aldehyde dehydrogenase: adh (ACJU26_11910).
  D-Glucose 1-phosphate <=> alpha-D-Glucose 6-phosphate (R00959, EC 5.4.2.2). Catalysed by phosphoglucomutase: ACJU26_04320.
